# Cardiolipin Biosynthesis CL(i-14:0/i-16:0/i-20:0/i-12:0) (SMP0063213, PW064172)

Organism: Homo sapiens
Category: Disease

## Summary
Cardiolipin (CL) is an important component of the inner mitochondrial membrane where it constitutes about 20% of the total lipid composition. It is essential for the optimal function of numerous enzymes that are involved in mitochondrial energy metabolism. (Wikipedia) Cardiolipin biosynthesis occurs mainly in the mitochondria, but there also exists an alternative synthesis route for CDP-diacylglycerol that takes place in the endoplasmic reticulum. This second route may supplement this pathway. All membrane-localized enzymes are coloured dark green in the image. First, dihydroxyacetone phosphate (or glycerone phosphate) from glycolysis is used by the cytosolic enzyme glycerol-3-phosphate dehydrogenase [NAD(+)] to synthesize sn-glycerol 3-phosphate. Second, the mitochondrial outer membrane enzyme glycerol-3-phosphate acyltransferase esterifies an acyl-group to the sn-1 position of sn-glycerol 3-phosphate to form 1-acyl-sn-glycerol 3-phosphate (lysophosphatidic acid or LPA). Third, the enzyme 1-acyl-sn-glycerol-3-phosphate acyltransferase converts LPA into phosphatidic acid (PA or 1,2-diacyl-sn-glycerol 3-phosphate) by esterifying an acyl-group to the sn-2 position of the glycerol backbone. PA is then transferred to the inner mitochondrial membrane to continue cardiolipin synthesis. Fourth, magnesium-dependent phosphatidate cytidylyltransferase catalyzes the conversion of PA into CDP-diacylglycerol. Fifth, CDP-diacylglycerol--glycerol-3-phosphate 3-phosphatidyltransferase synthesizes phosphatidylglycerophosphate (PGP). Sixth, phosphatidylglycerophosphatase and protein-tyrosine phosphatase dephosphorylates PGP to form phosphatidylglycerol (PG). Last, cardiolipin synthase catalyzes the synthesis of cardiolipin by transferring a phosphatidyl group from a second CDP-diacylglycerol to PG. It requires a divalent metal cation cofactor. Newly synthesized cardiolipins undergo remodeling, a process carried out by the enzyme tafazzin. A mutated tafazzin gene disrupts this post-synthetic remodeling and causes Barth syndrome (BTHS), an X-linked human disease (PMID: 16973164). BTHS patients seem to lack acyl specificity and consequently, many potential cardiolipin species can exist (PMID: 16226238).

## Reactions and transport
1. NADH + Dihydroxyacetone phosphate + Hydrogen Ion => NAD + Glycerol 3-phosphate; catalysed by Glycerol-3-phosphate dehydrogenase [NAD(+)], cytoplasmic (GPD1)
2. Isotetradecanoyl-CoA + Glycerol 3-phosphate => Coenzyme A + LPA(i-14:0/0:0); catalysed by Glycerol-3-phosphate acyltransferase 1, mitochondrial (GPAM)
3. LPA(i-14:0/0:0) + Isohexadecanoyl-CoA => Coenzyme A + PA(i-14:0/i-16:0); catalysed by 1-acyl-sn-glycerol-3-phosphate acyltransferase epsilon (AGPAT5)
4. Cytidine triphosphate + PA(i-14:0/i-16:0) => CDP-DG(i-14:0/i-16:0) + Pyrophosphate; catalysed by Phosphatidate cytidylyltransferase 2 (CDS2); EC 2.7.7.41
5. CDP-DG(i-14:0/i-16:0) + Glycerol 3-phosphate => Cytidine monophosphate + PGP(i-14:0/i-16:0); catalysed by CDP-diacylglycerol--glycerol-3-phosphate 3-phosphatidyltransferase, mitochondrial (PGS1); EC 2.7.8.5
6. Water + PGP(i-14:0/i-16:0) => PG(i-14:0/i-16:0) + Phosphate; catalysed by Phosphatidylglycerophosphatase and protein-tyrosine phosphatase 1 (PTPMT1)
7. PG(i-14:0/i-16:0) + CDP-DG(i-20:0/i-12:0) => Cytidine monophosphate + CL(i-14:0/i-16:0/i-20:0/i-12:0); catalysed by Cardiolipin synthase (CRLS1)

## Linked pathways
Glycolysis via Dihydroxyacetone phosphate

## Proteins
Phosphatidate cytidylyltransferase 2 (CDS2, O95674); Cardiolipin synthase (CRLS1, Q9UJA2); CDP-diacylglycerol--glycerol-3-phosphate 3-phosphatidyltransferase, mitochondrial (PGS1, Q32NB8); Glycerol-3-phosphate acyltransferase 1, mitochondrial (GPAM, Q9HCL2); Glycerol-3-phosphate dehydrogenase [NAD(+)], cytoplasmic (GPD1, P21695); Phosphatidylglycerophosphatase and protein-tyrosine phosphatase 1 (PTPMT1, Q8WUK0); 1-acyl-sn-glycerol-3-phosphate acyltransferase epsilon (AGPAT5, Q9NUQ2)

## Metabolites
CDP-DG(i-14:0/i-16:0); CDP-DG(i-20:0/i-12:0); CL(i-14:0/i-16:0/i-20:0/i-12:0); Coenzyme A; Cytidine monophosphate; Cytidine triphosphate; Dihydroxyacetone phosphate; Glycerol 3-phosphate; Hydrogen Ion; Isohexadecanoyl-CoA; Isotetradecanoyl-CoA; LPA(i-14:0/0:0); NAD; NADH; PA(i-14:0/i-16:0); PG(i-14:0/i-16:0); PGP(i-14:0/i-16:0); Phosphate; Pyrophosphate; Water

## References
PMID 16678169, PMID 21173190, PMID 22409430, PMID 18238778, PMID 16460752, PMID 24549054, PMID 7772607, PMID 14702039, PMID 17974005